AGORA2 Helicobacter pylori NQ4110, a genome-scale metabolic model of Helicobacter pylori NQ4110: subsystems with one or two reactions
Reactions are grouped by the subsystem they have in other AGORA2 strains.

Ascorbate and aldarate metabolism
1. 2-Dehydro-3-deoxy-L-arabinonate hydro-lyase, EC 4.2.1.43
   2-Dehydro-3-deoxy-L-pentonate -> 2,5-Dioxopentanoate + Water  (cytoplasm)
   Genes: WP_000659793.1 or AYS32_RS01070
2. L-Gulono-1,4-lactone lactonohydrolase
   L-gulono-1,4-lactone + Water <-> L-gulonate + proton  (cytoplasm)
   Genes: WP_000173951.1

Benzoate degradation
1. 4-oxalocrotonate tautomerase, EC 5.3.2.6
   2-Hydroxymuconate <-> 4-Oxalocrotonate  (cytoplasm)
   Genes: AYS32_RS05130

Butanoate metabolism
1. 2-hydroxyglutarate dehydrogenase, EC 1.1.99.2
   2-Oxoglutarate + proton + Nicotinamide adenine dinucleotide - reduced <-> 2-hydroxyglutarate + Nicotinamide adenine dinucleotide  (cytoplasm)
   Genes: AYS32_RS01320 or WP_000285083.1

Zeatin biosynthesis
1. 2-Isopentenyl-diphosphate:ATP delta2-isopentenyltransferase
   ATP + Dimethylallyl diphosphate + proton <-> Isopentenyladenosine-5-triphosphate + Diphosphate  (cytoplasm)
   Genes: AYS32_RS06170 or WP_000636065.1
2. 2-Isopentenyl-diphosphate:ADP delta2-isopentenyltransferase
   ADP + Dimethylallyl diphosphate + proton <-> Isopnetenyladenosine-5-diphosphate + Diphosphate  (cytoplasm)
   Genes: WP_000636065.1 or AYS32_RS06170

Carbon fixation pathways in prokaryotes
1. 3-Hydroxypropionyl-CoA hydro-lyase
   3-hydroxypropanoyl-CoA(4-) <-> Water + acryloyl-CoA(4-)  (cytoplasm)
   Genes: AYS32_RS07380 or WP_001124004.1

Aminobenzoate degradation
1. 4 hydroxybenzoate carboxy lyase phenol forming
   4-hydroxybenzoate + proton <-> Carbon dioxide + Phenol  (cytoplasm)
   Genes: WP_000226212.1
2. Acylamide aminohydrolase, EC 3.5.1.4
   Benzamide + Water -> benzoate + Ammonium  (cytoplasm)
   Genes: AYS32_RS02335

Plant polysaccharide degradation
1. UDP-apiose:apigenin 7-O-beta-D-glucoside 2-O-beta-D-apiofuranosyltransferase
   Apigenin 7-O-beta-D-glucoside + UDP-apiose <-> Apigenin 7-O-[beta-D-apiosyl-(1->2)-beta-D-glucoside] + proton + UDP  (cytoplasm)
   Genes: AYS32_RS02270

Nucleotide salvage pathway
1. Adenine Phosphoribosyltransferase, EC 2.4.2.7, 2.4.2.8
   Adenine + 5-Phospho-alpha-D-ribose 1-diphosphate -> AMP + Diphosphate  (cytoplasm)
   Genes: AYS32_RS03400 or WP_001006117.1
2. Guanine Phosphoribosyltransferase, EC 2.4.2.22, 2.4.2.7, 2.4.2.8
   Guanine + 5-Phospho-alpha-D-ribose 1-diphosphate -> GMP + Diphosphate  (cytoplasm)
   Genes: AYS32_RS04190

Atrazine degradation
1. biuret amidohydrolase
   Biuret + Water <-> Allophanate + Ammonium  (cytoplasm)
   Genes: WP_001185800.1 or AYS32_RS04485
2. Biuret amidohydrolase
   Biuret + Water + proton <-> Carbon dioxide + Ammonium + Urea  (cytoplasm)
   Genes: AYS32_RS04485 or WP_001185800.1

Transport, extracellular
1. Benzamide diffusion extracellular to periplasm
   Benzamide [extracellular] <-> Benzamide [periplasm]

C5-branched dibasic acid metabolism
1. (3S)-citryl-CoA oxaloacetate-lyase (acetyl-CoA-forming)
   (3S)-Citryl-CoA <-> Acetyl-CoA + proton + Oxaloacetate  (cytoplasm)
   Genes: WP_000208827.1 or AYS32_RS02330

Drug metabolism
1. Cytochrome Cbb3 oxidase (Ubiquinol), periplasmatic
   4 proton [cytoplasm] + 0.5 O2 [cytoplasm] + Ubiquinol-8 [cytoplasm] -> Water [cytoplasm] + 4 proton [periplasm] + Ubiquinone-8 [cytoplasm]

Oxidative phosphorylation
1. Cytochrome c peroxidase, EC 1.11.1.5
   2 Ferrocytochrome C + Hydrogen peroxide + 2 proton -> 2 Ferricytochrome c + 2 Water  (cytoplasm)
   Genes: WP_001876216.1
2. Inorganic Diphosphatase, EC 3.6.1.1
   Water + Diphosphate -> proton + 2 hydrogenphosphate  (cytoplasm)
   Genes: AYS32_RS03655 or WP_001047380.1

Squalene and cholesterol synthesis
1. Diphosphomevalonate Decarboxylase, Cytosol
   (R)-5-Diphosphomevalonate + ATP -> ADP + Carbon dioxide + Isopentenyl diphosphate + hydrogenphosphate  (cytoplasm)
   Genes: WP_001876120.1
2. (2E,6E)-farnesyl-diphosphate diphosphate-lyase(alpha-farnesene-forming)
   Farnesyl diphosphate <-> alpha-Farnesene + Diphosphate  (cytoplasm)
   Genes: WP_001093972.1 or AYS32_RS03870

tRNA Charging
1. glutamyl-tRNA reductase, EC 1.2.1.70
   L-Glutamyl-tRNA(Glu) + proton + Nicotinamide adenine dinucleotide phosphate - reduced -> L-Glutamate 1-semialdehyde + Nicotinamide adenine dinucleotide phosphate + tRNA (Glu)  (cytoplasm)
   Genes: AYS32_RS02060 or WP_000418392.1
2. Glutamyl-tRNA synthetase, EC 6.1.1.17
   ATP + L-glutamate + tRNA (Glu) -> AMP + L-Glutamyl-tRNA(Glu) + Diphosphate  (cytoplasm)
   Genes: AYS32_RS03085

Glyoxylate and dicarboxylate metabolism
1. Glycolate oxidase, EC 1.1.3.15
   glycolate + O2 -> glyoxylate + Hydrogen peroxide  (cytoplasm)
   Genes: AYS32_RS03235
2. (S)-2-Hydroxy-acid:oxygen 2-oxidoreductase
   O2 + (S)-2-Hydroxy acid <-> 2-Oxocarboxylate + Hydrogen peroxide  (cytoplasm)
   Genes: AYS32_RS03235

Geraniol degradation
1. geranial:NAD+ oxidoreductase
   Water + Nicotinamide adenine dinucleotide + trans-Citral <-> Geranic acid + 2 proton + Nicotinamide adenine dinucleotide - reduced  (cytoplasm)
   Genes: AYS32_RS05915 or WP_000860962.1

Sphingolipid metabolism
1. Sphingomyelin Phosphodiesterase, EC 3.1.4.12
   Water + sphingomyelin betaine -> choline phosphate(1-) + N-acylsphingosine + proton  (cytoplasm)
   Genes: AYS32_RS01360 or WP_000733658.1

Selenoamino acid metabolism
1. Cystathionine Gamma-Lyase, EC 4.4.1.1
   Water + selenomethionine <-> 2-Oxobutanoate + Methaneselenol + Ammonium  (cytoplasm)
   Genes: 992031.3.286.peg
2. Selanocystathionine Beta-Synthase, EC 4.2.1.22
   Selenohomocysteine + L-serine -> Water + Selenocystathionine  (cytoplasm)
   Genes: AYS32_RS01375

Histidine metabolism
1. iad[c] amidohydrolase, EC 3.5.1.4
   Water + Indole-3-acetamide -> indole-3-acetate + Ammonium  (cytoplasm)
   Genes: AYS32_RS02335
2. Imidazolonepropionase, EC 3.5.2.7
   4-Imidazolone-5-propanoate + Water -> N-Formimidoyl-L-glutamate + proton  (cytoplasm)
   Genes: AYS32_RS00505 or WP_000604409.1

Taurine and hypotaurine metabolism
1. 3-Sulfoalanine Carboxy-Lyase, EC 4.1.1.15, 4.1.1.29
   L-cysteate(1-) + proton -> Carbon dioxide + Taurine  (cytoplasm)
   Genes: WP_001158532.1 or AYS32_RS07030
2. L-arginine:taurine amidinotransferase
   L-arginine + Taurine <-> Ornithine + Taurocyamine  (cytoplasm)
   Genes: WP_001155090.1 or AYS32_RS00285

Histone phosphorylation
1. [Protein]-L-serine epimerase
   Protein serine <-> [Protein]-D-serine  (cytoplasm)
   Genes: AYS32_RS03290 or WP_000690352.1

Limonene and pinene degradation
1. cis-2-Methyl-5-isopropylhexa-2,5-dienal dehydrogenase
   cis-2-Methyl-5-isopropylhexa-2,5-dienal + Water + Nicotinamide adenine dinucleotide <-> cis-2-Methyl-5-isopropylhexa-2,5-dienoic acid + 2 proton + Nicotinamide adenine dinucleotide - reduced  (cytoplasm)
   Genes: AYS32_RS05915 or WP_000860962.1
2. trans-2-Methyl-5-isopropylhexa-2,5-dienal dehydrogenase
   Water + Nicotinamide adenine dinucleotide + trans-2-Methyl-5-isopropylhexa-2,5-dienal <-> 2 proton + Nicotinamide adenine dinucleotide - reduced + trans-2-Methyl-5-isopropylhexa-2,5-dienoic acid  (cytoplasm)
   Genes: WP_000860962.1 or AYS32_RS05915

Naphthalene degradation
1. Spore photoproduct lyase (EC 4.1.99.-)
   2-Methylnaphthalene + Fumarate -> Naphthyl-2-methyl-succinic acid  (cytoplasm)
   Genes: WP_000603443.1

Cyanoamino acid metabolism
1. (Z)-phenylacetaldehyde-oxime hydro-lyase
   (Z)-Phenylacetaldehyde oxime <-> Benzyl cyanide + Water  (cytoplasm)
   Genes: AYS32_RS05215 or WP_000917975.1

Vitamin A metabolism
1. Retinol Dehydrogenase (All-Trans), EC 1.1.1.1, 1.1.1.105
   Nicotinamide adenine dinucleotide + All-trans-Retinol <-> proton + Nicotinamide adenine dinucleotide - reduced + All-trans-Retinal  (cytoplasm)
   Genes: AYS32_RS07400
2. Retinol Isomerase (11-Cis), EC 5.2.1.7
   All-trans-Retinol <-> 11-cis-retinol  (cytoplasm)
   Genes: WP_000161018.1

Starch and sucrose metabolism
1. Sucrose:sucrose 1F-beta-D-fructosyltransferase
   2 Sucrose <-> 1F-beta-D-Fructosylsucrose + D-glucose  (cytoplasm)
   Genes: WP_000559442.1

Isoquinoline alkaloid biosynthesis
1. S-Adenosyl-L-methionine:unsaturated-phospholipid methyltransferase
   S-Adenosyl-L-methionine + Phospholipid olefinic fatty acid <-> S-Adenosyl-L-homocysteine + proton + Phospholipid methylene fatty acid  (cytoplasm)
   Genes: AYS32_RS00225

Others
1. Peptide-methionine thioredoxin-disulfide S-oxidoreductase
   Water + Peptide-L-methionine + Oxidized thioredoxin <-> Peptide-L-methionine (R)-S-oxide + Reduced thioredoxin  (cytoplasm)
   Genes: WP_000866586.1 or AYS32_RS01985

Bile acid synthesis
1. Alcohol Dehydrogenase Bile Acid Biosynthesis
   Nicotinamide adenine dinucleotide + 5beta-cholestane-3alpha,7alpha,26-triol <-> proton + Nicotinamide adenine dinucleotide - reduced + 3alpha,7alpha-dihydroxy-5beta-cholestan-26-al  (cytoplasm)
   Genes: AYS32_RS07400